One subsystem of EMBL GEMs Clostridium acetobutylicum ATCC 824, a genome-scale metabolic model of Clostridium acetobutylicum ATCC 824: 10 reactions and 6 genes.
The model file names no subsystems; reactions are grouped by the subsystem or pathway that their identifiers have in BiGG, VMH, KEGG or MetaCyc, so a group may be only a fragment of its pathway.

1. Murein D,D-carboxypeptidase (murein5p3p) (periplasm), EC 3.4.16.4
   H2O + Two linked disacharide pentapeptide and tripeptide murein units (uncrosslinked, middle of chain) => D-Alanine + Two linked disacharide tetrapeptide and tripeptide murein units (uncrosslinked, middle of chain)  (periplasm)
   Genes: NP_347629.1 or NP_348676.1

2. Murein polymerizing transglycosylase
   2 Undecaprenyl-diphospho-N-acetylmuramoyl-(N-acetylglucosamine)-L-ala-D-glu-meso-2,6-diaminopimeloyl-D-ala-D-ala [cytosol] => 2 H+ [cytosol] + 2 Undecaprenyl diphosphate [cytosol] + Two linked disacharide pentapeptide murein units (uncrosslinked, middle of chain) [periplasm]
   Genes: NP_149240.1 or NP_348748.1 or (NP_149240.1 and NP_349647.1)

3. Murein crosslinking transpeptidase 1A:(A2pm->D-ala) (periplasm)
   Two linked disacharide pentapeptide murein units (uncrosslinked, middle of chain) => D-Alanine + Two disacharide linked murein units, pentapeptide crosslinked tetrapeptide (A2pm->D-ala) (middle of chain)  (periplasm)
   Genes: NP_149240.1 or NP_347146.1

4. Murein D,D-carboxypeptidase (murein5px4p) (periplasm), EC 3.4.16.4
   H2O + Two disacharide linked murein units, pentapeptide crosslinked tetrapeptide (A2pm->D-ala) (middle of chain) => D-Alanine + Two disacharide linked murein units, tetrapeptide corsslinked tetrapeptide (A2pm->D-ala) (middle of chain)  (periplasm)
   Genes: NP_347629.1 or NP_348676.1

5. Murein crosslinking transpeptidase 1B:(A2pm->A2pm) (periplasm)
   Two linked disacharide pentapeptide murein units (uncrosslinked, middle of chain) => D-Alanyl-D-alanine + Two disacharide linked murein units, pentapeptide corsslinked tripeptide (A2pm->A2pm) (middle of chain)  (periplasm)
   Genes: NP_149240.1 or NP_347146.1

6. Murein D,D-carboxypeptidase (murein5p5p) (periplasm), EC 3.4.16.4
   H2O + Two linked disacharide pentapeptide murein units (uncrosslinked, middle of chain) => D-Alanine + Two linked disacharide pentapeptide and tetrapeptide murein units (uncrosslinked, middle of chain)  (periplasm)
   Genes: NP_347629.1 or NP_348676.1

7. Murein D,D-carboxypeptidase (murein5p4p) (periplasm), EC 3.4.16.4
   H2O + Two linked disacharide pentapeptide and tetrapeptide murein units (uncrosslinked, middle of chain) => D-Alanine + Two linked disacharide tetrapeptide murein units (uncrosslinked, middle of chain)  (periplasm)
   Genes: NP_347629.1 or NP_348676.1

8. Murein polymerizing transglycosylase 2 (three linked units)
   Undecaprenyl-diphospho-N-acetylmuramoyl-(N-acetylglucosamine)-L-ala-D-glu-meso-2,6-diaminopimeloyl-D-ala-D-ala [cytosol] + Two linked disacharide pentapeptide murein units (uncrosslinked, middle of chain) [periplasm] => H+ [cytosol] + Undecaprenyl diphosphate [cytosol] + Three linked disacharide pentapeptide murein units (uncrosslinked, middle of chain) [periplasm]
   Genes: NP_149240.1 or (NP_149240.1 and NP_349647.1)

9. Murein crosslinking transpeptidase 1A:(A2pm->D-ala) (periplasm)
   Three linked disacharide pentapeptide murein units (uncrosslinked, middle of chain) => 2 D-Alanine + Three disacharide linked murein units (pentapeptide crosslinked tetrapeptide (A2pm->D-ala) tetrapeptide corsslinked tetrapeptide (A2pm->D-ala)) (middle of chain)  (periplasm)
   Genes: NP_149240.1 or NP_347146.1

10. Murein D,D-carboxypeptidase (murein5px4px4p) (periplasm), EC 3.4.16.4
   H2O + Three disacharide linked murein units (pentapeptide crosslinked tetrapeptide (A2pm->D-ala) tetrapeptide corsslinked tetrapeptide (A2pm->D-ala)) (middle of chain) => D-Alanine + Three disacharide linked murein units (tetrapeptide crosslinked tetrapeptide (A2pm->D-ala) & tetrapeptide corsslinked tetrapeptide (A2pm->D-ala)) (middle of chain)  (periplasm)
   Genes: NP_347629.1 or NP_348676.1

Subsystem: Murein Biosynthesis